pyruvate fermentation to propanoate II (acrylate pathway) in an organism or community that the file does not name
Subsystem of filtered-Reactions.tbl (DriesClose/Validation-PaRMMoSaHN), a genome-scale metabolic model of an organism or community that the file does not name. It holds 4 reactions and 9 genes.

- Propionate + Lactoyl-CoA ⇌ H+ + L-Lactate + Propionyl-CoA in the cytosol. lactoyl-CoA:propanoate CoA-transferase (EC 2.8.3.1), encoded by HFBJIN_10585 or HFBJIN_17070 or HFBJIN_17395 or HFBJIN_19550 or HFBJIN_23095.
- Acetyl-CoA + Propionate ⇌ Acetate + Propionyl-CoA in the cytosol. Acetyl-CoA:propanoate CoA-transferase (EC 2.8.3.1), encoded by HFBJIN_10585 or HFBJIN_17070 or HFBJIN_17395 or HFBJIN_19550 or HFBJIN_23095.
- Acetate + Lactoyl-CoA ⇌ H+ + Acetyl-CoA + L-Lactate in the cytosol. rxn03798 (EC 2.8.3.1), encoded by HFBJIN_10585 or HFBJIN_17070 or HFBJIN_17395 or HFBJIN_19550 or HFBJIN_23095.
- NADH + Acrylyl-CoA → NAD + Propionyl-CoA in the cytosol. acryloyl-CoA reductase (EC 1.3.1.95), encoded by HFBJIN_01670 or HFBJIN_01735 or HFBJIN_10570 or HFBJIN_14935.